Pseudomonas_aeruginosa_M1608_SEED_model (liaochen1988/Source_code_for_Pseudomonas_Metabolomics_Paper): Retinol metabolism
Organism: Pseudomonas aeruginosa
7 reactions and 7 genes.
The model file names no subsystems; reactions are grouped by the subsystem or pathway that their identifiers have in BiGG, VMH, KEGG or MetaCyc, so a group may be only a fragment of its pathway.

- Palmitoyl-CoA + Retinol <-> CoA + Retinol palmitate in the cytosol_0. Palmitoyl-CoA:retinol O-acyltransferase (EC 2.3.1.76), encoded by fig|287.6622.peg.1765.
- O2 + beta-Carotene <-> 2 Retinal in the cytosol_0. beta-Carotene:oxygen 15,15'-oxidoreductase (bond-cleaving) (EC 1.13.11.63, 1.14.99.36), encoded by fig|287.6622.peg.1669.
- NAD + Retinol <-> NADH + H+ + Retinal in the cytosol_0. Retinol:NAD+ oxidoreductase (EC 1.1.1.1, 1.1.1.105), encoded by fig|287.6622.peg.5944 or fig|287.6622.peg.5696 or fig|287.6622.peg.3107 or fig|287.6622.peg.2098.
- H2O + NAD + Retinal <-> NADH + 2 H+ + Tretin M in the cytosol_0. retinal:NAD+ oxidoreductase (EC 1.2.1.36), encoded by fig|287.6622.peg.981.
- Retinol + Acyl-CoA <-> CoA + H+ + Retinyl ester in the cytosol_0. Acyl-CoA:retinol O-acyltransferase (EC 2.3.1.76), encoded by fig|287.6622.peg.1765.
- Palmitoyl-CoA + 11-cis-Retinol <-> CoA + 11-cis-Retinyl palmitate in the cytosol_0. Palmitoyl-CoA:retinol O-acyltransferase (EC 2.3.1.76), encoded by fig|287.6622.peg.1765.
- H2O + NAD + 9-cis-Retinal <-> NADH + 2 H+ + 9-cis-Retinoic acid in the cytosol_0. retinal:NAD+ oxidoreductase (EC 1.2.1.36), encoded by fig|287.6622.peg.981.